One subsystem of 401472.3 (emmamglass/ProbioticsAndWomensHealth), a genome-scale metabolic model of Corynebacterium ureicelerivorans: 5 reactions and 6 genes.
The model file names no subsystems; reactions are grouped by the subsystem or pathway that their identifiers have in BiGG, VMH, KEGG or MetaCyc, so a group may be only a fragment of its pathway.
Gene identifiers with a prefix, such as cgv:CGLAU_07870, appear to be sequence matches in KEGG and can belong to other species.

1. Acylamide aminohydrolase, EC 3.5.1.4
   Benzamide + H2O → Benzoate + NH3  (cytosol)
   Genes: cgv:CGLAU_07870 or lagg:B0E33_10030

2. vanillin:NAD oxidoreductase, EC 1.2.1.67
   Vanillin + H2O + NAD ⇌ Vanillate + NADH + 2 H+  (cytosol)
   Genes: pstg:E8M01_18255

3. vanillate:oxygen oxidoreductase (demethylating), EC 1.14.13.82
   NADH + O2 + H+ + Vanillate → Protocatechuate + H2O + NAD + Formaldehyde  (cytosol)
   Genes: cgv:CGLAU_03230

4. Benzoyl phosphate phosphohydrolase, EC 3.6.1.7
   Benzoyl phosphate + H2O → Phosphate + H+ + Benzoate  (cytosol)
   Genes: cuv:CUREI_07595

5. rxn07541, EC 1.7.1.-
   o-Nitrobenzoate + 2 NADPH + 2 H+ ⇌ o-Hydroxylaminobenzoate + H2O + 2 NADP  (cytosol)
   Genes: ag:BAF56676

Subsystem: Aminobenzoate degradation